One subsystem of AGORA2 Staphylococcus aureus M0250, a genome-scale metabolic model of Staphylococcus aureus M0250, version 2.01: 33 reactions and 33 genes.

1. 6-phospho-beta-glucosidase, EC 3.2.1.86
   H2O + Salicin 6-phosphate → 2-(Hydroxymethyl)phenol + D-Glucose 6-phosphate  (cytosol)
   Genes: UGK_RS10190
   MetaNetX MNXR68225

2. alpha-D-Glucose 6-phosphate ketol-isomerase, EC 5.3.1.9
   D-Glucose 6-phosphate ⇌ beta-D-glucose 6-phosphate  (cytosol)
   Genes: UGK_RS13460
   MetaNetX MNXR69084

3. beta-D-Glucose 6-phosphate ketol-isomerase, EC 5.3.1.9
   beta-D-glucose 6-phosphate ⇌ D-Fructose 6-phosphate  (cytosol)
   Genes: UGK_RS13460
   MetaNetX MNXR82946

4. Phosphofructokinase, EC 2.7.1.11
   ATP + D-Fructose 6-phosphate → ADP + D-Fructose 1,6-bisphosphate + H+  (cytosol)
   Genes: 1158518.3.2645_22.peg
   MetaNetX MNXR102507

5. Fructose-Bisphosphate Aldolase, EC 4.1.2.13
   D-Fructose 1,6-bisphosphate ⇌ Dihydroxyacetone phosphate + Glyceraldehyde 3-phosphate  (cytosol)
   Genes: 1158518.3.364_5.peg or 1158518.3.838_4.peg
   Rhea 14732; KEGG R01068; MetaNetX MNXR99459

6. Triose-Phosphate Isomerase, EC 5.3.1.1
   Dihydroxyacetone phosphate ⇌ Glyceraldehyde 3-phosphate  (cytosol)
   Genes: 1158518.3.1685_45.peg
   KEGG R01015; MetaNetX MNXR104918

7. Glyceraldehyde-3-Phosphate Dehydrogenase, EC 1.2.1.12, 1.2.1.59
   Glyceraldehyde 3-phosphate + NAD+ + phosphate ⇌ 3-Phospho-D-glyceroyl phosphate + H+ + NADH  (cytosol)
   Rhea 10303; KEGG R01061; MetaNetX MNXR100040

8. Acylphosphatase, EC 3.6.1.7
   3-Phospho-D-glyceroyl phosphate + H2O → 3-Phospho-D-glycerate + H+ + phosphate  (cytosol)
   Genes: UGK_RS15645
   KEGG R01515; MetaNetX MNXR95410

9. Phosphoglycerate Kinase, EC 2.7.2.3
   3-Phospho-D-glycerate + ATP ⇌ 3-Phospho-D-glyceroyl phosphate + ADP  (cytosol)
   Genes: 1158518.3.1684_30.peg
   Rhea 14804; KEGG R01512; MetaNetX MNXR102538

10. D-Glyceraldehyde-3-phosphate:NADP+ oxidoreductase(phosphorylating), EC 1.2.1.13, 1.2.1.59
   Glyceraldehyde 3-phosphate + NADP+ + phosphate ⇌ 3-Phospho-D-glyceroyl phosphate + H+ + NADPH  (cytosol)
   Genes: 1158518.3.178_12.peg or 1158518.3.2634_15.peg
   MetaNetX MNXR50925

11. Phosphoglycerate Mutase, EC 5.4.2.1, 5.4.2.11, 5.4.2.12
   D-Glycerate 2-phosphate ⇌ 3-Phospho-D-glycerate  (cytosol)
   Genes: 1158518.3.1686_34.peg or 1158518.3.651_33.peg
   Rhea 15904; KEGG R01518; MetaNetX MNXR102547

12. Fructose-Bisphosphatase, EC 3.1.3.11
   D-Fructose 1,6-bisphosphate + H2O → D-Fructose 6-phosphate + phosphate  (cytosol)
   Genes: 1158518.3.746_9.peg
   MetaNetX MNXR99465

13. Glucose-6-Phosphate Isomerase, EC 5.3.1.9
   D-Glucose 6-phosphate ⇌ D-Fructose 6-phosphate  (cytosol)
   Genes: 1158518.3.1845_27.peg
   MetaNetX MNXR102535

14. Phosphoglucomutase, EC 5.4.2.2, 5.4.2.5, 5.4.2.8
   D-Glucose 1-phosphate ⇌ D-Glucose 6-phosphate  (cytosol)
   KEGG R08639; MetaNetX MNXR102548

15. Salicin 6 phosphate glucohydrolase, EC 3.2.1.86
   H2O + Salicin 6-phosphate → 2-(Hydroxymethyl)phenol + beta-D-glucose 6-phosphate  (cytosol)
   Genes: UGK_RS10190
   MetaNetX MNXR54928

16. Arbutin 6-phosphate glucohydrolase, EC 3.2.1.86
   Arbutin 6-phosphate + H2O → D-Glucose 6-phosphate + Hydroquinone  (cytosol)
   Genes: UGK_RS10190
   MetaNetX MNXR80352

17. Arbutin 6-phosphate glucohydrolase, EC 3.2.1.86
   Arbutin 6-phosphate + H2O → beta-D-glucose 6-phosphate + Hydroquinone  (cytosol)
   Genes: UGK_RS10190
   MetaNetX MNXR79708

18. alcohol dehydrogenase (ethanol), EC 1.1.1.1, 1.1.1.71
   Ethanol + NAD+ ⇌ Acetaldehyde + H+ + NADH  (cytosol)
   Genes: UGK_RS11810 or UGK_RS09610
   Rhea 25293; KEGG R00754; MetaNetX MNXR95725

19. Aldehyde Dehydrogenase (Acetaldehyde, NAD), EC 1.2.1.3, 1.2.1.5
   Acetaldehyde + H2O + NAD+ → Acetate + 2 H+ + NADH  (cytosol)
   Genes: UGK_RS05145 or UGK_RS06040
   Rhea 25297; KEGG R00710; MetaNetX MNXR95749

20. Acetyl Coenzyme A Synthetase, EC 6.2.1.1
   Acetate + ATP + CoA → Acetyl-CoA + AMP + Diphosphate  (cytosol)
   Genes: UGK_RS17535
   Rhea 23179; KEGG R00235; MetaNetX MNXR95413

21. pyruvate dehydrogenase (dihydrolipoamide) reversible, EC 2.3.1.12
   S-Acetyldihydrolipoamide + CoA ⇌ Acetyl-CoA + dihydrolipoamide  (cytosol)
   Genes: UGK_RS14105
   MetaNetX MNXR55828

22. pyruvate dehydrogenase (dihydrolipoamide dehydrogenase), EC 1.8.1.4
   dihydrolipoamide + NAD+ → H+ + lipoamide + NADH  (cytosol)
   Genes: UGK_RS16505 or UGK_RS14110 or UGK_RS11755
   MetaNetX MNXR55548

23. Thiamin diphosphate carboxylase
   Acetaldehyde + Thiamine diphosphate ⇌ Hydroxy ethyl Thiamin diphosphate  (cytosol)
   Genes: UGK_RS09805
   MetaNetX MNXR73687

24. aldehyde dehydrogenase D glyceraldehyde NAD
   D-Glyceraldehyde + H2O + NAD+ → D-glycerate + 2 H+ + NADH  (cytosol)
   Genes: UGK_RS05145 or UGK_RS06040

25. 6-phospho-beta-glucosidase, EC 3.2.1.86
   6-Phospho-beta-D-glucosyl-(1,4)-D-glucose + H2O → D-Glucose 6-phosphate + D-glucose  (cytosol)
   Genes: UGK_RS10190
   MetaNetX MNXR93692

26. aldose 1-epimerase (glucose), reversible, EC 5.1.3.3
   beta D-glucose ⇌ D-glucose  (cytosol)
   Genes: UGK_RS07095
   MetaNetX MNXR93728

27. Hexokinase (D-Glucose:ATP), EC 2.7.1.1, 2.7.1.2
   ATP + D-glucose → ADP + D-Glucose 6-phosphate + H+  (cytosol)
   Genes: UGK_RS16645
   Rhea 17828; KEGG R00299; MetaNetX MNXR100612

28. Enolase, EC 4.2.1.11
   D-Glycerate 2-phosphate ⇌ H2O + Phosphoenolpyruvate  (cytosol)
   Genes: 1158518.3.1687_3.peg
   Rhea 10167; KEGG R00658; MetaNetX MNXR97932

29. Pyruvate Kinase, EC 2.7.1.40
   ADP + H+ + Phosphoenolpyruvate → ATP + Pyruvate  (cytosol)
   Genes: 1158518.3.2644_36.peg
   Rhea 18160; KEGG R00200; MetaNetX MNXR103371

30. L-Lactate Dehydrogenase, EC 1.1.1.27
   L-lactate + NAD+ ⇌ H+ + NADH + Pyruvate  (cytosol)
   Genes: UGK_RS10065 or UGK_RS08385
   Rhea 23447; KEGG R00703; MetaNetX MNXR101040

31. fructose-1-phosphate kinase, EC 2.7.1.56
   ATP + D-Fructose 1-phosphate → ADP + D-Fructose 1,6-bisphosphate + H+  (cytosol)
   Genes: UGK_RS12275 and UGK_RS06410
   MetaNetX MNXR2301

32. ATPD-glucose 6-phosphotransferase, EC 2.7.1.1
   ATP + beta D-glucose → ADP + beta-D-glucose 6-phosphate + H+  (cytosol)
   Genes: UGK_RS16645
   MetaNetX MNXR5673

33. Phosphofructokinase, EC 2.7.1.11
   ATP + D-Tagatose 6-phosphate → ADP + H+ + D-Tagatose 1,6-biphosphate  (cytosol)
   Genes: (UGK_RS12275 and UGK_RS06410) or UGK_RS17370
   MetaNetX MNXR4173

Genes: UGK_RS10190, UGK_RS17535, UGK_RS15645, UGK_RS11810, UGK_RS09610, UGK_RS05145, UGK_RS06040, 1158518.3.1687_3.peg, 1158518.3.364_5.peg, 1158518.3.838_4.peg, 1158518.3.746_9.peg, UGK_RS12275, UGK_RS06410, UGK_RS13460, UGK_RS07095, 1158518.3.178_12.peg, 1158518.3.2634_15.peg, UGK_RS16645, UGK_RS10065, UGK_RS08385, UGK_RS14105, UGK_RS16505, UGK_RS14110, UGK_RS11755, 1158518.3.2645_22.peg, UGK_RS17370, 1158518.3.1845_27.peg, 1158518.3.1684_30.peg, 1158518.3.1686_34.peg, 1158518.3.651_33.peg, 1158518.3.2644_36.peg, UGK_RS09805, 1158518.3.1685_45.peg

Subsystem: Glycolysis/gluconeogenesis